AGORA2 Escherichia coli KTE65: Exchange/demand reaction
Organism: Escherichia coli KTE65
570 reactions and 117 genes.

1. Demand for ATP, Cytosolic
   ATP + H2O → ADP + H+ + phosphate  (cytosol)

2. DNA replication
   → DNA replication  (cytosol)
   Genes: unknown gene and (A1U3_RS05165 or WP_000059111.1) and A1U3_RS04640 and unknown gene and (A1U3_RS13170 or WP_001618617.1) and unknown gene and A1U3_RS19600 and A1U3_RS22770 and (A1U3_RS17720 or WP_001304419.1) and A1U3_RS08550 and unknown genes and A1U3_RS05170 and A1U3_RS08635 and (A1U3_RS05520 or WP_001618626.1 or A1U3_RS08365 or WP_000761791.1) and unknown gene and (WP_001298010.1 or A1U3_RS05180) and A1U3_RS00095 and A1U3_RS12115 and unknown gene and A1U3_RS21725 and A1U3_RS03970 and (WP_001588501.1 or WP_000290818.1 or A1U3_RS17955 or A1U3_RS03225 or WP_000126681.1)

3. Protein biosynthesis
   → Protein biosynthesis  (cytosol)
   Genes: A1U3_RS07940 and A1U3_RS07250 and A1U3_RS02145 and A1U3_RS07200 and A1U3_RS19650 and A1U3_RS00075 and A1U3_RS15295 and A1U3_RS20490 and A1U3_RS05615 and A1U3_RS06910 and A1U3_RS07275 and A1U3_RS07240 and A1U3_RS00890 and A1U3_RS16050 and A1U3_RS11235 and A1U3_RS03685 and A1U3_RS07300 and A1U3_RS07270 and A1U3_RS07295 and A1U3_RS07655 and A1U3_RS08370 and A1U3_RS05620 and A1U3_RS07835 and A1U3_RS07230 and A1U3_RS07215 and A1U3_RS07205 and A1U3_RS16040 and (A1U3_RS07310 or A1U3_RS23585) and A1U3_RS07235 and A1U3_RS07260 and A1U3_RS07265 and A1U3_RS07255 and A1U3_RS07840 and A1U3_RS12165 and A1U3_RS16035 and A1U3_RS07320 and A1U3_RS07225 and A1U3_RS07245 and (A1U3_RS02830 or A1U3_RS09685) and A1U3_RS00170 and A1U3_RS07315 and A1U3_RS07100 and A1U3_RS07290 and unknown gene and A1U3_RS07325 and A1U3_RS07285 and A1U3_RS16030 and A1U3_RS07220 and A1U3_RS07210 and A1U3_RS02155 and A1U3_RS05975 and A1U3_RS07280 and A1U3_RS05970 and A1U3_RS10695 and unknown gene and A1U3_RS00900 and A1U3_RS20325 and A1U3_RS22485 and A1U3_RS16045 and A1U3_RS21715 and (A1U3_RS23580 or A1U3_RS03965) and A1U3_RS05160 and A1U3_RS07095 and A1U3_RS15345 and unknown gene and A1U3_RS11695 and A1U3_RS03690 and (A1U3_RS07370 or WP_000004421.1) and A1U3_RS13740 and A1U3_RS01860 and A1U3_RS16425 and A1U3_RS07650 and unknown gene and A1U3_RS07335 and A1U3_RS02140 and A1U3_RS11250 and A1U3_RS03680

4. RNA transcription
   → RNA transcription  (cytosol)
   Genes: unknown gene and A1U3_RS11460 and unknown genes and A1U3_RS03670 and (A1U3_RS07920 or WP_001031057.1) and (A1U3_RS05155 or WP_000239730.1) and A1U3_RS11245 and A1U3_RS12720 and A1U3_RS07330 and A1U3_RS08415 and A1U3_RS03675 and (WP_000437380.1 or A1U3_RS08360)

Boundary reactions, cytosol, leaves the system: 4-Hydroxy-benzyl alcohol; 5-deoxyribose; 5-Methylthio-D-ribose; S-Adenosyl-4-methylthio-2-oxobutanoate; glycolaldehyde; Hydroquinone; Sodium; Biotin; 5-Deoxyadenosine; glycine betaine; KDO(2)-lipid IV(A) with laurate; [ThiS protein].

Boundary reactions, cytosol, both ways: 4,5-dihydroxy-2,3-pentanedione; Produced biomass; 5,6-Dimethylbenzimidazole; Sulfur; Thiocarboxy-[ThiS protein].

Boundary reactions, extracellular space, both ways: 1,5-Diaminopentane; 1-hydroxy S-ibuprofen; 1-hydroxy S-ibuprofen-glucuronide; 1-OH-midazolam-glucuronide; 1-OH-midazolam; 2-Dehydro-3-deoxy-D-gluconate; 2-Demethylmenaquinone 8; 2-hydroxy-atorvastatin-acid / ortho-hydroxy-atorvastatin acid; 2-hydroxy-atorvastatin-acyl-glucuronide; 2-hydroxy-atorvastatin-lactone / ortho-hydroxy-atorvastatin lactone; 2-hydroxy-atorvastatin-lactone-glucuronide; 2-hydroxy-S-ibuprofen; 2-hydroxy S-ibuprofen-glucuronide; 2-Oxobutanoate; 2-Hydroxycarbamazepine; 2-Hydroxy Carbamazepine Glucuronide; 2-Hydroxymetronidazole; 2-Hydroxymetronidazole Glucuronide; 3-hydroxy S-ibuprofen; 3-hydroxy S-ibuprofen-glucuronide; 3-methoxy-acetaminophen; 3-Hydroxycarbamazepine; 3-Hydroxy Carbamazepine Glucuronide; 3-Hydroxydesloratadine; 3-Hydroxydesloratadine Glucuronide; 3-Hydroxy N-Desethylamiodarone (3-Hydroxy_MDEA) (M8); 3-Hydroxy N-Desethylamiodarone Glucuronide (3-Hydroxy_MDEA_Glc) (M15); 3-Hydroxymorphinan; 3-Hydroxymorphinan O-Glucuronide; 4-Aminobutanoate; 4-Aminobenzoate; 4-Dehydroxytempol; 4-Dehydroxytempol 1-O-Glucuronide; 4-OH-midazolam-glucuronide; 4-Hydroxydiclofenac; 4-Hydroxydiclofenac Glucuronide; 4-Hydroxybenzyl Ketoprofen; 4-Hydroxybenzyl Ketoprofen Glucuronide; 4-Hydroxy Levamisole (M1); 4-Hydroxy Levamisole Glucuronide; 4-Hydroxymethamphetamine; 4-Hydroxymethamphetamine Glucuronide; 4-Hydroxypropanolol; 4-Hydroxypropranolol Glucuronide; 4-Hydroxytriazolam; 4-Hydroxy Triazolam Glucuronide; 4-Hydroxyvoriconazole; 4-Hydroxyvoriconazole Glucuronide; 4-OH-midazolam; 5-Aminosalicylic Acid (Mesalamine); 5-Fluorouracil; 5-Methyltetrahydrofolate; 5-Hydroxy-Sulfapyridine; 5-Hydroxy-Sulfapyridine-O-Glucuronide; 5-hydroxy-fluvastatin; 5-hydroxy-fluvastatin-glucuronide; 6-beta-OH-gliclazide; 6-beta-OH-gliclazide-glucuronide; 6-hydroxy-fluvastatin; 6-hydroxy-fluvastatin-glucuronide; 7-beta-OH-gliclazide; 7-beta-OH-gliclazide-glucuronide; 7-Dehydrochenodeoxycholate; 3alpha,12alpha-Dihydroxy-7-oxo-5beta-cholanate; 7-hydroxy-Efavirenz; 7-hydroxy-Efavirenz Glucuronide; 8,14-Dihydroxyefavirenz; 8,14-Dihydroxyefavirenz Glucuronide; 8-hydroxy-Efavirenz; 8-hydroxy-Efavirenz Glucuronide; chenodeoxycholate; L-cysteate(1-); N-Hydroxylated Phenacetin; N-Hydroxylated Phenacetin Glucuronide; R-6-Hydroxywarfarin; R-6-Hydroxywarfarin Glucuronate; R-7-Hydroxywarfarin; R-7-Hydroxy Warfarin Glucuronate; R-8-Hydroxywarfarin; R-8-Hydroxywarfarin Glucuronate; S-4-Hydroxywarfarin; S-4-Hydroxywarfarin Glucuronate; S-6-Hydroxywarfarin; S-6-Hydroxywarfarin Glucuronate; Acetate; N-Acetyl-5-Aminosalicylic Acid; Acetyl 4-Aminobenzoylglycine; Acetyl 4-Aminobenzoylglycine Glucuronide; Acetoacetate; Acetaldehyde; N-acetyl-D-glucosamine; N-Acetylisoniazid; acetaminophen/ paracetamol; Acetaminophen Glucuronide; Acetaminophen glucuronide; Adenosine; Adenosylcobalamin; 2-Oxoglutarate; D-alanine; L-alanine; L-alanyl-L-aspartate; L-alanyl-L-glutamine; L-alanyl-L-glutamate; L-alanylglycine; L-alanyl-L-histidine; L-alanyl-L-leucine; L-alanyl-L-threonine; Allantoin; 4-Hydroxyalprazolam; 4-Hydroxyalprazolam Glucuronide; Alpha-Hydroxyalprazolam; Alpha-Hydroxyalprazolam Glucuronide; Desmethylalfentanil (AM14); Desmethylalfentanil Glucuronide (AM14 Glucuronide); AM1c (cyclosporine); AM1c-glucuronide (cyclosporine); N-(4-Hydroxyphenyl)Propanamide (AM5); N-(4-Hydroxyphenyl)Propanamide Glucuronide (AM5 Glucuronide); Desmethylnoralfentanil (AM6); Desmethylnoralfentanil Glucuronide (AM6 Glucuronide); Amiodarone; Carboxylamiodarone (M12); Carboxylamiodarone Glucuronide (M19); Amiodarone Glucuronide (M16); 4-Aminobenzoylglycine; 4-Aminobenzoylglycine Glucuronide; Oxidation Product Of M3 M6; Amantadine M6 Glucuronide; L-arabinose; Arbutin; L-arginine; L-asparagine; L-aspartate; atorvastatin-acid; atorvastatin-acyl-glucuronide / G2; atorvastatin-ether-glucuronide -G1; atorvastatin-lactone; atorvastatin-lactone-ether-glucuronide / G3; (Bis-(P-Hydroxyphenyl)-Pyridyl-2-Methane; Bis-(P-Hydroxy-Phenyl)-Pyridyl-2-Methane Glucuronide; BILR 355; BILR M10; BILR M12; BILR M14; BILR M15; BILR M16; BILR M7; Bosentan; Bosentan Glucuronide; Biotin.

Boundary reactions, extracellular space, both ways: Butyrate; butanesulfonate; benzoate; Benzoic Acid Glucuronide; Benzamide; calcium(2+); S-carboxy ibuprofen; S-carboxy ibuprofen glucuronide; Cob(I)alamin; Cob(II)alamin; Carbamazepine; Carbamazepine Glucuronide; Cadmium; CD6168; CD6168 Glucuronide; cellobiose; L-cysteinylglycine; Chloramphenicol; Chloramphenicol 3-Glucuronide; Choline; Cholate; Citrate; Chloride; Celecoxib; Carboxycelecoxib; Carboxycelecoxib Glucuronide; Celecoxib Glucuronide; Clopidogrel Carboxylic Acid; Clopidogrel Acyl-Beta-D-Glucuronide; Carbon dioxide; Co2+; L-Carnitine; cerivastatin-M1; cerivastatin-M23; cytosine; crotonobetaine; Cu2+; cerivastatin-M1-glucuronide; cerivastatin-M23-glucuronide; Cytidine; Deaminated Amiodarone (M5); Deaminated Amiodarone Glucuronide (M14); 2-deoxyadenosine; Diclofenac; Diclofenac Acyl Glucuronide; deoxycholic acid; Deoxycytidine; Di-N-Desethylamiodarone (DDEA); Di-N-Desethylamiodarone Glucuronide Conjugate (DDEA_Glc); Desmethylastemizole; Desmethylastemozole Glucuronide; Gemcitabine; 2,2-Difluorodeoxyuridine; glycochenodeoxycholate; Deoxyguanosine; 5,6-Dihydro-5-fluorouracil; Digoxin; Digoxin 16-Glucuronide; Deoxyinosine; Deleobuvir; Deleobuvir Glucuronide; Dimethylamine; Dimethyl sulfide; Dimethyl sulfoxide; 5-O-Desmethyl Donepezil; 6-O-Desmethyldonepezil; Donepezil Metabolite M11; Donepezil Metabolite M12; Donepezil Metabolite M13; Donepezil Metabolite M14; Donepezil Metabolite M9; Etravarine Dihydroxylated (M4, M5, M6); Etravarine Dihydroxylated Glucuronide; Dihydroxyvoriconazole; Dihydroxyvoriconazole Glucuronide; 2-deoxy-D-ribose; Deoxyuridine; Dextrorphan; Dextrorphan O-Glucuronide; Efavirenz; Efavirenz Glucuronide; Eltrombopag; Eltrombopag Glucuronide (M2); Eltrombopag M3 (Glucuronide Conjugate); Eltrombopag M4 (Glucuronide Conjugate); Estradiol c; 17beta-estradiol 3-glucosiduronic acid; Estriol c; 16-Glucuronide-estriol; Estrone cytosol; estrone 3-glucosiduronic acid; Ethanolamine; ethanesulfonate; Ethanol; Ezetimibe; Ezetimibe Glucuronide; formaldehyde; 5-Fluorocytosine; Fe2+; Fe3+; Ferrichrome; Folate; Formate; D-Fructose; D-Fructuronate; L-Fucose 1-phosphate; Fumarate; fluvastatin; fluvstatin-glucuronide; des-isopropyl-dihydro-fluvastatin-tetranor; des-isopropyl-dihydro-fluvastatin-tetranor-glucuronide; D-Glucose 6-phosphate; D-Galactose; D-Galactarate; D-Galactonate; galactitol; D-Galacturonate; D-Glucosamine; gamma-butyrobetaine; glycocholate; glucuronide-conjugate of 3-methoxy-acetaminophen; D-glucose; D-gluconate; D-glucarate(2-); D-glucuronate; L-glutamine; Galantamine; Galantamine Glucuronide; L-glutamate; Glycine; Glycyl-L-asparagine; Glycyl-L-aspartate; glycine betaine; Glycerol; Glycerol 3-phosphate; glycolate; Gly-Cys; Glycyl-L-glutamine; Glycyl-L-glutamate; Glycylleucine; Glycyl-L-methionine; Glycylphenylalanine; Glycylproline; Glycyl-L-tyrosine; Gemfibrozil; Gemfibrozil 1-O-Beta-Glucuronide; Gemfibrozil M1 (4-Ring Hydroxylated Metabolite); Gemfibrozil M2 (Benzyl Alcohol Metabolite); Gemfibrozil M3 (Benzoic Acid Metabolite); M3 Glucuronide.

Boundary reactions, extracellular space, both ways: M2 Glucuronide; M1 Glucuronide; Guanosine; glucuronide-thiomethyl-acetaminophen conjugate; proton; Hydrogen; Water; Hexadecanoate (n-C16:0); hexanesulfonate; Hg2+; L-histidine; Hesperetin; Hesperetin 3,7-Diglucuronide; Hesperetin 3-O-Glucuronide (Aglycone Of Hesperidin); Hesperetin 3-O-Sulfate; Hesperetin 3-O-Glucuronide 7-Sulfate; Hesperetin 7-O-Glucuronide (Aglycone Of Hesperidin); Hesperetin 7-O-Sulfate; Hesperetin 7-O-Glucuronide 3-Sulfate; Hypoxanthine; ibuprofen-S; ibuprofen acyl glucuronide; L-Idonate; L-isoleucine; Indomethacin; Indomethacin Glucuronide; indole-3-acetate; Indole; Inosine; Indinavir; Indanyl Glucuronide M1; Isethionic acid; Isoniazid; Isosorbide 5-Mononitrate; Isosorbide 5-Mononitrate 2-Beta-D-Glucuronide; potassium; Ketoprofen (2-(3-Benzoylphenyl)Propionic Acid); Ketoprofen Glucuronide; D-lactate; L-lactate; Lactulose; Lactose; L-leucine; Losartan-E3174/ losartan-M6; Losartan; Losartan-N1-glucuronide; Losartan-M4 (glucuronide derivative); Losartan-N2-glucuronide / Losartan-M7; L-lysine; L-malate; Maltose; Maltohexaose; maltotriose; D-Mannose; D-Mannose 6-phosphate; mannotriose (beta-1,4); Midazolam; Midazolam Glucuronide; Midazolam-Glucuronide; methanol; D-Methionine; L-methionine; L-methionyl-L-alanine; L-methionine-R-sulfoxide; L-Methionine Sulfoxide; magnesium; Misonidazole; Misonidazole Glucuronide; Mn2+; D-Mannitol; 3-(n-Morpholino)Propanesulfonic Acid; Menaquinone 7; Menaquinone 8; Morphine; Morphine 3-Glucuronide; Morphine 6-Glucuronide; methanesulfonate; Metronidazole; Metronidazole Beta-D-Glucuronide; Sodium; Nicotinate; Nicotinamide; Ammonium; NMN; Nitrite; Nitrate; Nisoldipine (M5); Nisoldipine (M5) Glucuronide; Norverapamil; Norverapamil Glucuronide; O2; octadecanoate (n-C18:0); O-Desmethylepigalantamine; O-Desmethylepigalantamine Glucuronide; O-Desmethylgalantamine; O-Desmethylgalantamine Glucuronide; Etravarine Monohydroxylated (M1, M2, M3); Etravarine Monohydroxylated Glucuronide (M7); P-Hydroxyphenobarbital; Phenobarbital O-Glucuronide; Ornithine; oxalate(2-); phenylacetate; Lead; p-Cresol; L-phenylalanine; Protoheme; p-hydroxyphenylpropionic acid; 3-(3-Hydroxyphenyl)Propionate Glucuronide; Phenacetin Glucuronide; hydrogenphosphate; Pimelate; (R)-Pantothenate; Propionate; Diphosphate; Phenylpropanoate; L-proline; Probenecid; Probenecid Acyl Beta-D-Glucuronide; Prontosil; Prontosil Glucuronide; Propranolol; Propranolol Glucuronide; Paroxetine Mi; Paroxetine Mii; Paroxetine Mii Glucuronide; Paroxetine Mi Glucuronide; Putrescine; pitavastatin; pitavastatin-glucuronide; pravastatin; pravastatin glucuronide; Pyridoxamine; Pyridoxal; Pyridoxine; R406; Lactam N-Glucuronide Of R406; R529; Glucuronide R529; R788 (Fostamatinib); Regorafenib; regorafenib-N-ß-glucuronide; Repaglinide; Repaglinide Acyl-Beta-D-Glucuronide; D-ribose; Riboflavin; L-Rhamnose; SKF 104557 (N-Despropyl Ropinirole); SKF 104557 Carbamyl Glucuronide; SKF 96990.

Boundary reactions, extracellular space, both ways: SKF 96990 Glucuronide; Hydroxy Ropinirole; SKF 89124 Glucuronide; rosuvastatin; rosuvastatin-glucuronide; Salicin; Sb-611855 (Intermediate Of M3); Sb_Y (Intermediate Of M4); D-glucitol; SCH 488128; SCH 57871; SCH 57871 Glucuronide; selenate; selenite; D-serine; L-serine; Nw 1689 (N-Dealkylated Safinamide); Nw 1689 Acyl Glucuronide; Sulfathiazole; Sulfathiazole Glucuronide; Siroheme; simvastatin-acyl-glucuronide; 2-Sulfamoylacetylphenol; 2-Sulfamoylacetylphenol Glucuronide; simvastatin dihydroxy acid form; SN-38; SN38 glucuronide; sulfate; Spermidine; Sulfinpyrazone; Sulfinpyrazone Glucuronide; Sulfinpyrazone Sulfone; Sulfinpyrazone Sulfone Glucuronide; Sitagliptin; Sitagliptin M3 (Ether Glucuronide Conjugate Of A Hydroxylated Derivative); Sitagliptin M4 (N-Carbomyl Glucuronide Conjugate); Stachyose; Succinate; Sucrose; sulfoacetate; D-Tagaturonate; N-(2-Methyl-3-Chlorophenyl)-Anthranilic Acid; Taurine; taurocholate; taurochenodeoxycholate; Taurodeoxycholic acid; Troglitazone; Troglitazone Glucuronide; 5,6,7,8-Tetrahydrofolate; Thiamin; L-threonine; thiomethyl-sulphoxide-conjugate-acetaminophen; Thymidine; Tolfenamic Acid; Tolfenamic Acid 1A; Tolfenamic Acid 1B; Tolfenamic Acid 1X; Tolfenamic Acid 2; Tolfenamic Acid 2A; Tolfenamic Acid 3; Tolfenamic Acid 4; N-(2-Hydroxymethyl-3-Chlorophenyl)-Anthranilic Acid; N-(2-Hydroxymethyl-3-Chloro-4-Hydroxyphenyl)-Anthranilic Acid; N-(2-Formyl-3-Chlorophenyl) Anthranilic Acid; N-(2-Methyl-3- Chloro-4-Hydroxyphenyl)-Anthranilic Acid; Tolfenamic Acid M4A; N-(2-Methyl-3-Chloro-5-Hydroxyphenyl)-Anthranilic Acid; Tolfenamic Acid M5A; Tolfenamic Acid M5B; N-(2-Carboxy-3-Chlorophenyl)-Anthranilic Acid; N-(2-Methyl-3-Chloro-4-Metoxyphenyl)-Anthranilic Acid; Telmisartan; Telmisartan Glucuronide; trimethylamine; thiomethyl-conjugate-acetaminophen; Trimethylamine N-oxide; Tolcapone; Tolcapone N-Acetyl Amino Metabolite; Tolcapone N-Acetyl Amino Glucuronide; Tolcapone Amine Derivative; Tolcapone Amine Glucuronide; Tolcapone 3-Beta-D-Glucuronide; Tempol 1-O-Glucuronide And 4-O-Glucoside; Tempol 4-O-Glucoside; Tempol 4-O-Glucuronide; Tempol Hydroxylamine; Trehalose; L-tryptophan; thiomethyl-sulphoxide-acetaminophen-glucuronide; thiosulfate(2-); tetradecanoate (n-C14:0); L-tyrosine; uracil; Uridine; L-valine; Xanthine; xanthosine; aldehydo-D-xylose; Zinc.

Genes: A1U3_RS05165, WP_000059111.1, A1U3_RS04640, A1U3_RS13170, WP_001618617.1, A1U3_RS19600, A1U3_RS22770, A1U3_RS17720, WP_001304419.1, A1U3_RS08550, A1U3_RS05170, A1U3_RS08635, A1U3_RS05520, WP_001618626.1, A1U3_RS08365, WP_000761791.1, WP_001298010.1, A1U3_RS05180, A1U3_RS00095, A1U3_RS12115, A1U3_RS21725, A1U3_RS03970, WP_001588501.1, WP_000290818.1, A1U3_RS17955, A1U3_RS03225, WP_000126681.1, A1U3_RS07940, A1U3_RS07250, A1U3_RS02145, A1U3_RS07200, A1U3_RS19650, A1U3_RS00075, A1U3_RS15295, A1U3_RS20490, A1U3_RS05615, A1U3_RS06910, A1U3_RS07275, A1U3_RS07240, A1U3_RS00890, A1U3_RS16050, A1U3_RS11235, A1U3_RS03685, A1U3_RS07300, A1U3_RS07270, A1U3_RS07295, A1U3_RS07655, A1U3_RS08370, A1U3_RS05620, A1U3_RS07835, A1U3_RS07230, A1U3_RS07215, A1U3_RS07205, A1U3_RS16040, A1U3_RS07310, A1U3_RS23585, A1U3_RS07235, A1U3_RS07260, A1U3_RS07265, A1U3_RS07255, A1U3_RS07840, A1U3_RS12165, A1U3_RS16035, A1U3_RS07320, A1U3_RS07225, A1U3_RS07245, A1U3_RS02830, A1U3_RS09685, A1U3_RS00170, A1U3_RS07315, A1U3_RS07100, A1U3_RS07290, A1U3_RS07325, A1U3_RS07285, A1U3_RS16030, A1U3_RS07220, A1U3_RS07210, A1U3_RS02155, A1U3_RS05975, A1U3_RS07280, A1U3_RS05970, A1U3_RS10695, A1U3_RS00900, A1U3_RS20325, A1U3_RS22485, A1U3_RS16045, A1U3_RS21715, A1U3_RS23580, A1U3_RS03965, A1U3_RS05160, A1U3_RS07095, A1U3_RS15345, A1U3_RS11695, A1U3_RS03690, A1U3_RS07370, WP_000004421.1, A1U3_RS13740, A1U3_RS01860, A1U3_RS16425, A1U3_RS07650, A1U3_RS07335, A1U3_RS02140, A1U3_RS11250, A1U3_RS03680, A1U3_RS11460, A1U3_RS03670, A1U3_RS07920, WP_001031057.1, A1U3_RS05155, WP_000239730.1, A1U3_RS11245, A1U3_RS12720, A1U3_RS07330, A1U3_RS08415, A1U3_RS03675, WP_000437380.1, A1U3_RS08360